Vitamin B2 metabolism in Bacillus cereus R309803
Subsystem of AGORA2 Bacillus cereus R309803, a genome-scale metabolic model of Bacillus cereus R309803, version 2.01. It holds 13 reactions and 16 genes.

reaction | equation | compartment | EC | gene rule | PMID
DB4PS: 3,4-Dihydroxy-2-butanone-4-phosphate synthase | D-ribulose 5-phosphate(2-) => 3,4-dihydroxy-2-butanone 4-phosphate + Formate + proton | cytosol | 4.1.99.12 | 526968.3.4222_6.peg | -
RBFSa: riboflavin synthase | 4-(1-D-Ribitylamino)-5-aminouracil + 3,4-dihydroxy-2-butanone 4-phosphate => 6,7-Dimethyl-8-(1-D-ribityl)lumazine + 2 Water + hydrogenphosphate | cytosol | 2.5.1.9 | 526968.3.4221_8.peg | -
RBFSb: riboflavin synthase | 2 6,7-Dimethyl-8-(1-D-ribityl)lumazine => 4-(1-D-Ribitylamino)-5-aminouracil + Riboflavin | cytosol | 2.5.1.9 | 526968.3.4223_10.peg | -
RBFK: Riboflavin Kinase | ATP + Riboflavin => ADP + FMN + proton | cytosol | 2.7.1.26 | 526968.3.3948_17_19.peg | -
FMNAT: FMN Adenylyltransferase | ATP + FMN + proton => Flavin adenine dinucleotide oxidized + Diphosphate | cytosol | 2.7.7.2 | 526968.3.3948_17_19.peg | -
DHPPDA2: diaminohydroxyphosphoribosylaminopryrimidine deaminase (25drapp) | 2,5-Diamino-6-(ribosylamino)-4-(3H)-pyrimidinone 5-phosphate + Water + proton => 5-Amino-6-(5-phosphoribosylamino)uracil + Ammonium | cytosol | 3.5.4.26 | 526968.3.4224_2_5.peg | -
APRAUR: 5-amino-6-(5-phosphoribosylamino)uracil reductase | 5-Amino-6-(5-phosphoribosylamino)uracil + proton + Nicotinamide adenine dinucleotide phosphate - reduced => 5-Amino-6-(5-phosphoribitylamino)uracil + Nicotinamide adenine dinucleotide phosphate | cytosol | 1.1.1.193 | 526968.3.4224_2_5.peg | -
PMDPHT: pyrimidine phosphatase | 5-Amino-6-(5-phosphoribitylamino)uracil + Water => 4-(1-D-Ribitylamino)-5-aminouracil + hydrogenphosphate | cytosol | 3.1.3.- | - | -
FERO: Ferroxidase | 4 Fe2+ + 4 proton + O2 => 4 Fe3+ + 2 Water | cytosol | 1.16.3.1 | BCERE0009_RS09205 or BCERE0009_RS23955 | -
GTPCII: GTP cyclohydrolase II | GTP + 3 Water => 2,5-Diamino-6-hydroxy-4-(5-phosphoribosylamino)-pyrimidine + Formate + 2 proton + Diphosphate | cytosol | 3.5.4.25 | 526968.3.4222_6.peg | -
DHPPDA: diaminohydroxyphosphoribosylaminopyrimidine deaminase | 2,5-Diamino-6-hydroxy-4-(5-phosphoribosylamino)-pyrimidine + Water + proton => 5-Amino-6-(5-phosphoribosylamino)uracil + Ammonium | cytosol | 3.5.4.26 | BCERE0009_RS18895 and BCERE0009_RS18895 | -
GTPDPK: GTP diphosphokinase | ATP + GTP => AMP + Guanosine 3-diphosphate 5-triphosphate + proton | cytosol | 2.7.6.5 | BCERE0009_RS20575 or (WP_001081488.1 or BCERE0009_RS20300 or BCERE0009_RS05470 or WP_001262804.1 or WP_000456227.1) | -
NTD5_a: 5-Nucleotidase (dTMP) | Water + NMN => hydrogenphosphate + N-Ribosylnicotinamide | cytosol | 3.1.3.35, 3.1.3.5, 3.1.3.89 | WP_000278492.1 or BCERE0009_RS18940 | -